Butanoate metabolism in an organism or community that the file does not name
Subsystem of C3M06 (sirno/niche_expansion_data), a genome-scale metabolic model of an organism or community that the file does not name. It holds 6 reactions and 3 genes.
The model file names no subsystems; reactions are grouped by the subsystem or pathway that their identifiers have in BiGG, VMH, KEGG or MetaCyc, so a group may be only a fragment of its pathway.

1. R R  butanediol dehydrogenase (BTDD_RR), EC 1.1.1.4
   NAD+ + R R 2 3 Butanediol <-> H+ + NADH + R Acetoin  (cytosol)
   Genes: SEED_fig_6666666_289278_peg_3067

2. Acetoin dehydrogenase (ACTD), EC 1.1.1.303
   NAD+ + R Acetoin -> H+ + NADH + Diacetyl  (cytosol)
   Genes: SEED_fig_6666666_289278_peg_4052

3. Acetoin dehydrogenase (ACTDa)
   NADP+ + R Acetoin -> H+ + NADPH + Diacetyl  (cytosol)
   Genes: SEED_fig_6666666_289278_peg_4052

4. Butyrate kinase (BUTKr), EC 2.7.2.7
   ATP + Butyrate (n-C4:0) -> ADP + Butanoyl phosphate  (cytosol)

5. Phosphate butyryltransferase (PBUTT), EC 2.3.1.19
   Butanoyl-CoA + Phosphate <-> CoA + Butanoyl phosphate  (cytosol)
   Genes: SEED_fig_6666666_289278_peg_2512

6. HCO3 equilibration reaction (HCO3E), EC 4.2.1.1
   CO2 + H2O <-> H+ + Bicarbonate  (cytosol)
   Genes: none (spontaneous)